Terpenoid backbone biosynthesis in uncultured Blautia sp ERR1022472
Subsystem of AGORA2 uncultured Blautia sp ERR1022472, a genome-scale metabolic model of uncultured Blautia sp ERR1022472, version 2.01. It holds 15 reactions and 10 genes.

1. 1-deoxy-D-xylulose 5-phosphate synthase, EC 4.1.3.37
   Glyceraldehyde 3-phosphate + H+ + Pyruvate => CO2 + 1-deoxy-D-xylulose 5-phosphate  (cytosol)
   Genes: uncultured_Blautia_sp_ERR1022472.RAST.CDS.1357
   MetaNetX MNXR55306

2. 1-deoxy-D-xylulose reductoisomerase, reversible, EC 1.1.1.267
   1-deoxy-D-xylulose 5-phosphate + H+ + NADPH <=> 2-C-methyl-D-erythritol 4-phosphate + NADP+  (cytosol)
   Genes: uncultured_Blautia_sp_ERR1022472.RAST.CDS.984
   MetaNetX MNXR1818

3. 2-C-methyl-D-erythritol 4-phosphate cytidylyltransferase, EC 2.7.7.60
   2-C-methyl-D-erythritol 4-phosphate + CTP + H+ => 4-(cytidine 5-diphospho)-2-C-methyl-D-erythritol + Diphosphate  (cytosol)
   Genes: uncultured_Blautia_sp_ERR1022472.RAST.CDS.3146
   MetaNetX MNXR69431

4. 4-(cytidine 5-diphospho)-2-C-methyl-D-erythritol kinase, EC 2.7.1.148
   4-(cytidine 5-diphospho)-2-C-methyl-D-erythritol + ATP => 2-phospho-4-(cytidine 5-diphospho)-2-C-methyl-D-erythritol + ADP + H+  (cytosol)
   Genes: uncultured_Blautia_sp_ERR1022472.RAST.CDS.3710
   MetaNetX MNXR1102

5. 2-C-methyl-D-erythritol 2,4-cyclodiphosphate synthase, EC 4.6.1.12
   2-phospho-4-(cytidine 5-diphospho)-2-C-methyl-D-erythritol => 2-C-methyl-D-erythritol 2,4-cyclodiphosphate + CMP  (cytosol)
   Genes: uncultured_Blautia_sp_ERR1022472.RAST.CDS.2032
   MetaNetX MNXR3474

6. 2C-methyl-D-erythritol 2,4 cyclodiphosphate dehydratase, EC 1.17.7.1
   2-C-methyl-D-erythritol 2,4-cyclodiphosphate + NADH => 1-hydroxy-2-methyl-2-(E)-butenyl 4-diphosphate + H2O + NAD+  (cytosol)
   MetaNetX MNXR55700

7. 1-hydroxy-2-methyl-2-(E)-butenyl 4-diphosphate reductase (dmpp), EC 1.17.1.2
   1-hydroxy-2-methyl-2-(E)-butenyl 4-diphosphate + H+ + NADH => Dimethylallyl diphosphate + H2O + NAD+  (cytosol)
   Genes: uncultured_Blautia_sp_ERR1022472.RAST.CDS.801
   MetaNetX MNXR68731

8. isopentenyl-diphosphateNAD(P)+ oxidoreductase, EC 1.17.1.2
   1-hydroxy-2-methyl-2-(E)-butenyl 4-diphosphate + H+ + NADPH => H2O + Isopentenyl diphosphate + NADP+  (cytosol)
   Genes: uncultured_Blautia_sp_ERR1022472.RAST.CDS.801
   MetaNetX MNXR57060

9. geranylgeranyltranstransferase, EC 2.5.1.81
   2-trans,6-trans,10-trans-geranylgeranyl diphosphate(3-) + Isopentenyl diphosphate => all-trans-Pentaprenyl diphosphate + Diphosphate  (cytosol)
   Genes: uncultured_Blautia_sp_ERR1022472.RAST.CDS.510
   MetaNetX MNXR71442

10. trans-pentaprenyltranstransferase, EC 2.5.1.90
   Isopentenyl diphosphate + all-trans-Pentaprenyl diphosphate => all-trans-Hexaprenyl diphosphate + Diphosphate  (cytosol)
   Genes: uncultured_Blautia_sp_ERR1022472.RAST.CDS.510
   MetaNetX MNXR74519

11. trans-hexaprenyltranstransferase, EC 2.5.1.30
   all-trans-Hexaprenyl diphosphate + Isopentenyl diphosphate => all-trans-Heptaprenyl diphosphate + Diphosphate  (cytosol)
   Genes: uncultured_Blautia_sp_ERR1022472.RAST.CDS.510
   MetaNetX MNXR69238

12. all-trans-Heptaprenyltransferase, EC 2.5.1.90
   all-trans-Heptaprenyl diphosphate + Isopentenyl diphosphate => all-trans-Octaprenyl diphosphate + Diphosphate  (cytosol)
   MetaNetX MNXR74518

13. di-trans,poly-cis-Decaprenyl-diphosphate:isopentenyl-diphosphate, EC 2.5.1.31
   7 Isopentenyl diphosphate + trans,trans,cis-Geranylgeranyl diphosphate => 7 Diphosphate + Undecaprenyl diphosphate  (cytosol)
   MetaNetX MNXR79788

14. prenyl transferase, EC 2.5.1.30
   Farnesyl diphosphate + 4 Isopentenyl diphosphate => all-trans-Heptaprenyl diphosphate + 4 Diphosphate  (cytosol)
   Genes: uncultured_Blautia_sp_ERR1022472.RAST.CDS.510

15. 1-Deoxy-D-xylulose kinase, EC 2.7.1
   ATP + 1-deoxy-D-xylulose => ADP + 1-deoxy-D-xylulose 5-phosphate + H+  (cytosol)
   Genes: uncultured_Blautia_sp_ERR1022472.RAST.CDS.1752 or uncultured_Blautia_sp_ERR1022472.RAST.CDS.1217 or uncultured_Blautia_sp_ERR1022472.RAST.CDS.3067

Genes: uncultured_Blautia_sp_ERR1022472.RAST.CDS.3710, uncultured_Blautia_sp_ERR1022472.RAST.CDS.801, uncultured_Blautia_sp_ERR1022472.RAST.CDS.984, uncultured_Blautia_sp_ERR1022472.RAST.CDS.1357, uncultured_Blautia_sp_ERR1022472.RAST.CDS.1752, uncultured_Blautia_sp_ERR1022472.RAST.CDS.1217, uncultured_Blautia_sp_ERR1022472.RAST.CDS.3067, uncultured_Blautia_sp_ERR1022472.RAST.CDS.510, uncultured_Blautia_sp_ERR1022472.RAST.CDS.2032, uncultured_Blautia_sp_ERR1022472.RAST.CDS.3146